Glycerophospholipid metabolism in Streptococcus mutans TCI 152
Subsystem of AGORA2 Streptococcus mutans TCI 152, a genome-scale metabolic model of Streptococcus mutans TCI 152, version 2.01. It holds 128 reactions and 37 genes.

1. 14-methyl-hexa-decanoyl-ACP[acyl-carrier-protein] transferase, EC 2.3.1.180
   14-methyl-hexa-decanoyl-ACP + Coenzyme A ⇌ acyl carrier protein + fa12coa,Anteiso-C17:0 CoA Anteisoheptadecanoyl-CoA  (cytosol)
   Genes: K7K_RS0105900 or WP_019805158.1 or K7K_RS0105940 or K7K_RS0107635
   MetaNetX MNXR53361

2. 2-methylbutanoyl-CoA[acyl-carrier-protein] transferase, EC 2.3.1.180
   2-methylbutanoyl-CoA(4-) + acyl carrier protein ⇌ 2-methylbutanoyl-ACP,2-methylbutyryl-ACP + Coenzyme A  (cytosol)
   Genes: K7K_RS0105900 or WP_019805158.1 or K7K_RS0105940 or K7K_RS0107635
   MetaNetX MNXR53357

3. 12-methyl-tetra-decanoyl-ACP[acyl-carrier-protein] transferase, EC 2.3.1.180
   12-methyl-tetra-decanoyl-ACP + Coenzyme A ⇌ acyl carrier protein + fa4coa,Anteiso-C15:0 CoA Anteisopentadecanoyl-CoA  (cytosol)
   Genes: K7K_RS0107635 or K7K_RS0105940 or WP_019805158.1 or K7K_RS0105900
   MetaNetX MNXR53360

4. 2-methylpropionyl-CoA[acyl-carrier-protein] transferase, EC 2.3.1.180
   acyl carrier protein + isobutyryl-CoA(4-) ⇌ 2-methylpropionyl-ACP,isobutyryl-ACP + Coenzyme A  (cytosol)
   Genes: K7K_RS0105940 or K7K_RS0107635 or K7K_RS0105900 or WP_019805158.1
   MetaNetX MNXR53359

5. 14-methyl-pentadecanoyl-ACP[acyl-carrier-protein] transferase, EC 2.3.1.180
   14-methyl-pentadecanoyl-ACP + Coenzyme A ⇌ acyl carrier protein + fa6coa,Iso-C16:0 CoA Isohexadecanoyl-CoA  (cytosol)
   Genes: K7K_RS0105900 or WP_019805158.1 or K7K_RS0105940 or K7K_RS0107635
   MetaNetX MNXR53365

6. 15-methyl-hexa-decanoyl-ACP[acyl-carrier-protein] transferase, EC 2.3.1.180
   15-methyl-hexa-decanoyl-ACP + Coenzyme A ⇌ acyl carrier protein + fa11coa, Iso-C17:0 CoA Isoheptadecanoyl-CoA  (cytosol)
   Genes: K7K_RS0105900 or WP_019805158.1 or K7K_RS0105940 or K7K_RS0107635
   MetaNetX MNXR53363

7. 13-methyl-tetra-decanoyl-ACP[acyl-carrier-protein] transferase, EC 2.3.1.180
   13-methyl-tetra-decanoyl-ACP + Coenzyme A ⇌ acyl carrier protein + fa3coa,Iso-C15:0 CoA Isopentadecanoyl-CoA  (cytosol)
   Genes: K7K_RS0105940 or K7K_RS0107635 or K7K_RS0105900 or WP_019805158.1
   MetaNetX MNXR53362

8. 12-methyl-tridecanoyl-ACP[acyl-carrier-protein] transferase, EC 2.3.1.180
   12-methyl-tridecanoyl-ACP + Coenzyme A ⇌ acyl carrier protein + fa1coa,Iso-C14:0 CoA Isotetradecanoyl-CoA  (cytosol)
   Genes: K7K_RS0105940 or K7K_RS0107635 or K7K_RS0105900 or WP_019805158.1
   MetaNetX MNXR53364

9. 3-methylbutanoyl-CoA[acyl-carrier-protein] transferase, EC 2.3.1.180
   acyl carrier protein + Isovaleryl-CoA ⇌ 3-methylbutanoyl-ACP,isovaleryl-ACP + Coenzyme A  (cytosol)
   Genes: K7K_RS0105940 or K7K_RS0107635 or K7K_RS0105900 or WP_019805158.1
   MetaNetX MNXR53358

10. hexadecanoyl-ACP[acyl-carrier-protein] transferase, EC 2.3.1.180
   Coenzyme A + Palmitoyl-ACP (n-C16:0ACP) ⇌ acyl carrier protein + Palmitoyl-CoA (n-C16:0CoA)  (cytosol)
   Genes: K7K_RS0107635 or K7K_RS0105940 or WP_019805158.1 or K7K_RS0105900
   MetaNetX MNXR78083

11. stearyl-ACP[acyl-carrier-protein] transferase, EC 2.3.1.180
   Coenzyme A + Octadecanoyl-ACP (n-C18:0ACP) ⇌ acyl carrier protein + Stearoyl-CoA (n-C18:0CoA)  (cytosol)
   Genes: K7K_RS0105940 or K7K_RS0107635 or K7K_RS0105900 or WP_019805158.1
   MetaNetX MNXR53368

12. tetradecanoyl-ACP[acyl-carrier-protein] transferase, EC 2.3.1.180
   Coenzyme A + Myristoyl-ACP (n-C14:0ACP) ⇌ acyl carrier protein + Tetradecanoyl-CoA (n-C14:0CoA)  (cytosol)
   Genes: K7K_RS0105900 or WP_019805158.1 or K7K_RS0105940 or K7K_RS0107635
   MetaNetX MNXR53366

13. myristoyl-1-acylglycerol-3-phosphate O-acyltransferase, EC 2.3.1.51
   1-tetradecanoyl-sn-glycerol 3-phosphate + Tetradecanoyl-CoA (n-C14:0CoA) → Coenzyme A + 1,2-ditetradecanoyl-sn-glycerol 3-phosphate  (cytosol)
   Genes: I6L88_RS06015 or K7K_RS0102720
   MetaNetX MNXR94333

14. CDP-diacylglycerol synthetase (n-C14:0), EC 2.7.7.41
   CTP + proton + 1,2-ditetradecanoyl-sn-glycerol 3-phosphate → CDP-1,2-ditetradecanoylglycerol + Diphosphate  (cytosol)
   Genes: WP_019805161.1 or K7K_RS0107760
   MetaNetX MNXR82152

15. Phosphatidylglycerol synthase (n-C14:0), EC 2.7.8.5
   CDP-1,2-ditetradecanoylglycerol + Glycerol 3-phosphate → CMP + proton + Phosphatidylglycerophosphate (ditetradecanoyl, n-C14:0)  (cytosol)
   Genes: K7K_RS0109385 or WP_002262451.1
   MetaNetX MNXR69693

16. phosphatidylglycerol phosphate phosphatase (n-C14:0), EC 3.1.3.27
   Water + Phosphatidylglycerophosphate (ditetradecanoyl, n-C14:0) → Phosphatidylglycerol (ditetradecanoyl, n-C14:0) + hydrogenphosphate  (cytosol)
   Genes: K7K_RS0103910
   MetaNetX MNXR94243

17. myristoyl-cardiolipin synthase, EC 2.7.8.-
   2 Phosphatidylglycerol (ditetradecanoyl, n-C14:0) ⇌ cardiolipin (tetratetradecanoyl, n-C14:0) + Glycerol  (cytosol)
   Genes: K7K_RS0104310
   MetaNetX MNXR94338

18. palmitoyl-cardiolipin synthase, EC 2.7.8.-
   2 Phosphatidylglycerol (dihexadecanoyl, n-C16:0) ⇌ cardiolipin (tetrahexadecanoyl, n-C16:0) + Glycerol  (cytosol)
   Genes: K7K_RS0104310
   MetaNetX MNXR80553

19. stearoyl-cardiolipin synthase, EC 2.7.8.-
   2 Phosphatidylglycerol (dioctadecanoyl, n-C18:0) ⇌ cardiolipin (tetraoctadecanoyl, n-C18:0) + Glycerol  (cytosol)
   Genes: K7K_RS0104310
   MetaNetX MNXR80555

20. anteisopentadecanoyl-cardiolipin synthase, EC 2.7.8.-
   2 Phosphatidylglycerol (12-methyl-tetradecanoyl, anteiso-C15) ⇌ cardiolipin (12-methyl-tetradecanoyl, anteiso-C15) + Glycerol  (cytosol)
   Genes: K7K_RS0104310
   MetaNetX MNXR80560

21. anteisoheptadecanoyl-cardiolipin synthase, EC 2.7.8.-
   2 Phosphatidylglycerol (14-methyl-hexadecanoyl, anteiso-C17) ⇌ cardiolipin (14-methyl-hexadecanoyl, anteiso-C17) + Glycerol  (cytosol)
   Genes: K7K_RS0104310
   MetaNetX MNXR80557

22. isotetradecanoyl-cardiolipin synthase, EC 2.7.8.-
   2 Phosphatidylglycerol (12-methyltridecanoyl, iso-C14) ⇌ cardiolipin (12-methyl-tridecanoyl, iso-C14) + Glycerol  (cytosol)
   Genes: K7K_RS0104310
   MetaNetX MNXR80558

23. isopentadecanoyl-cardiolipin synthase, EC 2.7.8.-
   2 Phosphatidylglycerol (13-methyltetradecanoyl, iso-C15) ⇌ cardiolipin (13-methyl-tetradecanoyl, iso-C15) + Glycerol  (cytosol)
   Genes: K7K_RS0104310
   MetaNetX MNXR80559

24. isohexadecanoyl-cardiolipin synthase, EC 2.7.8.-
   2 Phosphatidylglycerol (14-methylpentadecanoyl, iso-C16) ⇌ cardiolipin (14-methyl-pentadecanoyl, iso-C16) + Glycerol  (cytosol)
   Genes: K7K_RS0104310
   MetaNetX MNXR80561

25. isoheptadecanoyl-cardiolipin synthase, EC 2.7.8.-
   2 Phosphatidylglycerol (15-methyl-hexadecanoyl, iso-C17) ⇌ cardiolipin (15-methyl-hexadecanoyl, iso-C17) + Glycerol  (cytosol)
   Genes: K7K_RS0104310
   MetaNetX MNXR80556

26. Glycerol dehydrogenase, EC 1.1.1.6
   Glycerol + Nicotinamide adenine dinucleotide → glycerone + proton + Nicotinamide adenine dinucleotide - reduced  (cytosol)
   Genes: (I6L88_RS03000 or K7K_RS0102125 or K7K_RS0105790 or WP_032527811.1) or (K7K_RS0102125 or I6L88_RS03000 or WP_032527811.1 or K7K_RS0105790)
   MetaNetX MNXR69172

27. stearoyl-1-acylglycerol-3-phosphate O-acyltransferase, EC 2.3.1.51
   1-octadecanoyl-sn-glycerol 3-phosphate + Stearoyl-CoA (n-C18:0CoA) → Coenzyme A + 1,2-dioctadecanoyl-sn-glycerol 3-phosphate  (cytosol)
   Genes: K7K_RS0102720 or I6L88_RS06015
   MetaNetX MNXR94334

28. CDP-diacylglycerol synthetase (n-C18:0), EC 2.7.7.41
   CTP + proton + 1,2-dioctadecanoyl-sn-glycerol 3-phosphate → CDP-1,2-dioctadecanoylglycerol + Diphosphate  (cytosol)
   Genes: K7K_RS0107760 or WP_019805161.1
   MetaNetX MNXR82154

29. Phosphatidylglycerol synthase (n-C18:0), EC 2.7.8.5
   CDP-1,2-dioctadecanoylglycerol + Glycerol 3-phosphate → CMP + proton + Phosphatidylglycerophosphate (dioctadecanoyl, n-C18:0)  (cytosol)
   Genes: WP_002262451.1 or K7K_RS0109385
   MetaNetX MNXR69698

30. phosphatidylglycerol phosphate phosphatase (n-C18:0), EC 3.1.3.27
   Water + Phosphatidylglycerophosphate (dioctadecanoyl, n-C18:0) → Phosphatidylglycerol (dioctadecanoyl, n-C18:0) + hydrogenphosphate  (cytosol)
   Genes: K7K_RS0103910
   MetaNetX MNXR69686

31. Phosphatidylserine syntase (n-C18:0), EC 2.7.8.8
   CDP-1,2-dioctadecanoylglycerol + L-serine → CMP + proton + phosphatidylserine (dioctadecanoyl, n-C18:0)  (cytosol)
   MetaNetX MNXR69817

32. Phosphatidylserine decarboxylase (n-C18:0), EC 4.1.1.65
   proton + phosphatidylserine (dioctadecanoyl, n-C18:0) → Carbon dioxide + phosphatidylethanolamine (dioctadecanoyl, n-C18:0)  (cytosol)
   MetaNetX MNXR69806

33. Phosphatidate phosphatase (n-C18:0), EC 3.1.3.4
   Water + 1,2-dioctadecanoyl-sn-glycerol 3-phosphate → 1,2-Diacyl-sn-glycerol (dioctadecanoyl, n-C18:0) + hydrogenphosphate  (cytosol)
   MetaNetX MNXR94236

34. diacylglycerol kinase (n-C18:0), EC 2.7.1.107
   1,2-Diacyl-sn-glycerol (dioctadecanoyl, n-C18:0) + ATP → ADP + proton + 1,2-dioctadecanoyl-sn-glycerol 3-phosphate  (cytosol)
   Genes: K7K_RS0107045 or I6L88_RS02015
   MetaNetX MNXR94183

35. palmitoyl-1-acylglycerol-3-phosphate O-acyltransferase, EC 2.3.1.51
   1-hexadecanoyl-sn-glycerol 3-phosphate + Palmitoyl-CoA (n-C16:0CoA) → Coenzyme A + 1,2-dihexadecanoyl-sn-glycerol 3-phosphate  (cytosol)
   Genes: K7K_RS0102720 or I6L88_RS06015
   MetaNetX MNXR94332

36. CDP-diacylglycerol synthetase (n-C16:0), EC 2.7.7.41
   CTP + proton + 1,2-dihexadecanoyl-sn-glycerol 3-phosphate → CDP-1,2-dihexadecanoylglycerol + Diphosphate  (cytosol)
   Genes: WP_019805161.1 or K7K_RS0107760
   MetaNetX MNXR82153

37. Phosphatidylglycerol synthase (n-C16:0), EC 2.7.8.5
   CDP-1,2-dihexadecanoylglycerol + Glycerol 3-phosphate → CMP + proton + Phosphatidylglycerophosphate (dihexadecanoyl, n-C16:0)  (cytosol)
   Genes: WP_002262451.1 or K7K_RS0109385
   MetaNetX MNXR69695

38. phosphatidylglycerol phosphate phosphatase (n-C16:0), EC 3.1.3.27
   Water + Phosphatidylglycerophosphate (dihexadecanoyl, n-C16:0) → Phosphatidylglycerol (dihexadecanoyl, n-C16:0) + hydrogenphosphate  (cytosol)
   Genes: K7K_RS0103910
   MetaNetX MNXR69683

39. isotetradecanoyl-1-acylglycerol-3-phosphate O-acyltransferase, EC 2.3.1.51
   1-isotetradecanoyl-sn-glycerol 3-phosphate (12-methyl-tridecanoyl, iso-C14) + fa1coa,Iso-C14:0 CoA Isotetradecanoyl-CoA → Coenzyme A + proton + 1,2-diisotetradecanoyl-sn-glycerol 3-phosphate (12-methyl-tridecanoyl, iso-C14)  (cytosol)
   Genes: K7K_RS0102720 or I6L88_RS06015
   MetaNetX MNXR28673

40. isotetradecanoyl-phosphatidate cytidylyltransferase, EC 2.7.7.41
   CTP + proton + 1,2-diisotetradecanoyl-sn-glycerol 3-phosphate (12-methyl-tridecanoyl, iso-C14) → CDP-1,2-diisotetradecanoylglycerol (12-methyl-tridecanoyl, iso-C14) + Diphosphate  (cytosol)
   Genes: WP_019805161.1 or K7K_RS0107760
   MetaNetX MNXR80503

41. isotetradecanoyl-CDPdiacylglycerolsn-glycerol-3-phosphate 3-phosphatidyltransferase, EC 2.7.8.5
   CDP-1,2-diisotetradecanoylglycerol (12-methyl-tridecanoyl, iso-C14) + Glycerol 3-phosphate → CMP + proton + Phosphatidylglycerophosphate (12-methyltridecanoyl, iso-C14)  (cytosol)
   Genes: WP_002262451.1 or K7K_RS0109385
   MetaNetX MNXR28718

42. isotetradecanoyl-Phosphatidylglycerophosphate phosphohydrolase, EC 3.1.3.27
   Water + Phosphatidylglycerophosphate (12-methyltridecanoyl, iso-C14) → Phosphatidylglycerol (12-methyltridecanoyl, iso-C14) + hydrogenphosphate  (cytosol)
   Genes: K7K_RS0103910
   MetaNetX MNXR28724

43. isotetradecanoyl-glycerol-3-phosphate O-acyltransferase, EC 2.3.1.15
   Glycerol 3-phosphate + proton + fa1coa,Iso-C14:0 CoA Isotetradecanoyl-CoA → 1-isotetradecanoyl-sn-glycerol 3-phosphate (12-methyl-tridecanoyl, iso-C14) + Coenzyme A  (cytosol)
   Genes: WP_002268210.1 or (K7K_RS0100150 and K7K_RS0105335)
   MetaNetX MNXR28664

44. isopentadecanoyl-1-acylglycerol-3-phosphate O-acyltransferase, EC 2.3.1.51
   1-isopentadecanoyl-sn-glycerol 3-phosphate (13-methyl-tetradecanoyl, iso-C15) + fa3coa,Iso-C15:0 CoA Isopentadecanoyl-CoA → Coenzyme A + proton + 1,2-diisopentadecanoyl-sn-glycerol 3-phosphate (13-methyl-tetradecanoyl, iso-C15)  (cytosol)
   Genes: I6L88_RS06015 or K7K_RS0102720
   MetaNetX MNXR28674

45. isopentadecanoyl-phosphatidate cytidylyltransferase, EC 2.7.7.41
   CTP + proton + 1,2-diisopentadecanoyl-sn-glycerol 3-phosphate (13-methyl-tetradecanoyl, iso-C15) → CDP-1,2-diisopentadecanoylglycerol (13-methyl-tetradecanoyl, iso-C15) + Diphosphate  (cytosol)
   Genes: K7K_RS0107760 or WP_019805161.1
   MetaNetX MNXR80504

46. isopentadecanoyl-CDPdiacylglycerolsn-glycerol-3-phosphate 3-phosphatidyltransferase, EC 2.7.8.5
   CDP-1,2-diisopentadecanoylglycerol (13-methyl-tetradecanoyl, iso-C15) + Glycerol 3-phosphate → CMP + proton + Phosphatidylglycerophosphate (13-methyltetradecanoyl, iso-C15)  (cytosol)
   Genes: K7K_RS0109385 or WP_002262451.1
   MetaNetX MNXR28719

47. isopentadecanoyl-Phosphatidylglycerophosphate phosphohydrolase, EC 3.1.3.27
   Water + Phosphatidylglycerophosphate (13-methyltetradecanoyl, iso-C15) → Phosphatidylglycerol (13-methyltetradecanoyl, iso-C15) + hydrogenphosphate  (cytosol)
   Genes: K7K_RS0103910
   MetaNetX MNXR28725

48. isopentadecanoyl-glycerol-3-phosphate O-acyltransferase, EC 2.3.1.15
   Glycerol 3-phosphate + proton + fa3coa,Iso-C15:0 CoA Isopentadecanoyl-CoA → 1-isopentadecanoyl-sn-glycerol 3-phosphate (13-methyl-tetradecanoyl, iso-C15) + Coenzyme A  (cytosol)
   Genes: WP_002268210.1 or (K7K_RS0100150 and K7K_RS0105335)
   MetaNetX MNXR28665

49. isoheptadecanoyl-1-acylglycerol-3-phosphate O-acyltransferase, EC 2.3.1.51
   1-isoheptadecanoyl-sn-glycerol 3-phosphate (15-methyl-hexadecanoyl, iso-C17) + fa11coa, Iso-C17:0 CoA Isoheptadecanoyl-CoA → Coenzyme A + 1,2-diisoheptadecanoyl-sn-glycerol 3-phosphate (15-methyl-hexadecanoyl, iso-C17)  (cytosol)
   Genes: I6L88_RS06015 or K7K_RS0102720
   MetaNetX MNXR28672

50. isoheptadecanoyl-phosphatidate cytidylyltransferase, EC 2.7.7.41
   CTP + proton + 1,2-diisoheptadecanoyl-sn-glycerol 3-phosphate (15-methyl-hexadecanoyl, iso-C17) → CDP-1,2-diisoheptadecanoylglycerol (15-methyl-hexadecanoyl, iso-C17) + Diphosphate  (cytosol)
   Genes: WP_019805161.1 or K7K_RS0107760
   MetaNetX MNXR80501

51. isoheptadecanoyl-CDPdiacylglycerolsn-glycerol-3-phosphate 3-phosphatidyltransferase, EC 2.7.8.5
   CDP-1,2-diisoheptadecanoylglycerol (15-methyl-hexadecanoyl, iso-C17) + Glycerol 3-phosphate → CMP + proton + Phosphatidylglycerophosphate (15-methyl-hexadecanoyl, iso-C17)  (cytosol)
   Genes: K7K_RS0109385 or WP_002262451.1
   MetaNetX MNXR28716

52. isoheptadecanoyl-Phosphatidylglycerophosphate phosphohydrolase, EC 3.1.3.27
   Water + Phosphatidylglycerophosphate (15-methyl-hexadecanoyl, iso-C17) → Phosphatidylglycerol (15-methyl-hexadecanoyl, iso-C17) + hydrogenphosphate  (cytosol)
   Genes: K7K_RS0103910
   MetaNetX MNXR28722

53. isoheptadecanoyl-CDPdiacylglycerol-serine O-phosphatidyltransferase, EC 2.7.8.8
   CDP-1,2-diisoheptadecanoylglycerol (15-methyl-hexadecanoyl, iso-C17) + L-serine → CMP + proton + Phosphatidylserine (15-methyl-hexadecanoyl, iso-C17)  (cytosol)
   MetaNetX MNXR28683

54. isoheptadecanoyl-phosphatidylserine decarboxylase, EC 4.1.1.65
   proton + Phosphatidylserine (15-methyl-hexadecanoyl, iso-C17) → Carbon dioxide + Phosphatidylethanolamine (15-methyl-hexadecanoyl, iso-C17)  (cytosol)
   MetaNetX MNXR28689

55. isoheptadecanoyl-phosphatidic acid phosphatase, EC 3.1.3.4
   Water + 1,2-diisoheptadecanoyl-sn-glycerol 3-phosphate (15-methyl-hexadecanoyl, iso-C17) → 1,2-Diisoheptadecanoyl-sn-glycerol + hydrogenphosphate  (cytosol)
   MetaNetX MNXR28695

56. isoheptadecanoyl-Diacylglycerol kinase, EC 2.7.1.107
   1,2-Diisoheptadecanoyl-sn-glycerol + ATP → ADP + proton + 1,2-diisoheptadecanoyl-sn-glycerol 3-phosphate (15-methyl-hexadecanoyl, iso-C17)  (cytosol)
   Genes: K7K_RS0107045 or I6L88_RS02015
   MetaNetX MNXR28710

57. isoheptadecanoyl-glycerol-3-phosphate O-acyltransferase, EC 2.3.1.15
   Glycerol 3-phosphate + fa11coa, Iso-C17:0 CoA Isoheptadecanoyl-CoA → 1-isoheptadecanoyl-sn-glycerol 3-phosphate (15-methyl-hexadecanoyl, iso-C17) + Coenzyme A  (cytosol)
   Genes: WP_002268210.1 or (K7K_RS0105335 and K7K_RS0100150)
   MetaNetX MNXR28662

58. isohexadecanoyl-1-acylglycerol-3-phosphate O-acyltransferase, EC 2.3.1.51
   1-isohexadecanoyl-sn-glycerol 3-phosphate (14-methyl-pentadecanoyl, iso-C16) + fa6coa,Iso-C16:0 CoA Isohexadecanoyl-CoA → Coenzyme A + proton + 1,2-diisohexadecanoyl-sn-glycerol 3-phosphate (14-methyl-pentadecanoyl, iso-C16)  (cytosol)
   Genes: I6L88_RS06015 or K7K_RS0102720
   MetaNetX MNXR28676

59. isohexadecanoyl-phosphatidate cytidylyltransferase, EC 2.7.7.41
   CTP + proton + 1,2-diisohexadecanoyl-sn-glycerol 3-phosphate (14-methyl-pentadecanoyl, iso-C16) → CDP-1,2-diisohexadecanoylglycerol (14-methyl-pentadecanoyl, iso-C16) + Diphosphate  (cytosol)
   Genes: WP_019805161.1 or K7K_RS0107760
   MetaNetX MNXR80506

60. isohexadecanoyl-CDPdiacylglycerolsn-glycerol-3-phosphate 3-phosphatidyltransferase, EC 2.7.8.5
   CDP-1,2-diisohexadecanoylglycerol (14-methyl-pentadecanoyl, iso-C16) + Glycerol 3-phosphate → CMP + proton + Phosphatidylglycerophosphate (14-methylpentadecanoyl, iso-C16)  (cytosol)
   Genes: K7K_RS0109385 or WP_002262451.1
   MetaNetX MNXR28721

61. isohexadecanoyl-Phosphatidylglycerophosphate phosphohydrolase, EC 3.1.3.27
   Water + Phosphatidylglycerophosphate (14-methylpentadecanoyl, iso-C16) → Phosphatidylglycerol (14-methylpentadecanoyl, iso-C16) + hydrogenphosphate  (cytosol)
   Genes: K7K_RS0103910
   MetaNetX MNXR28727

62. isohexadecanoyl-glycerol-3-phosphate O-acyltransferase, EC 2.3.1.15
   Glycerol 3-phosphate + proton + fa6coa,Iso-C16:0 CoA Isohexadecanoyl-CoA → 1-isohexadecanoyl-sn-glycerol 3-phosphate (14-methyl-pentadecanoyl, iso-C16) + Coenzyme A  (cytosol)
   Genes: WP_002268210.1 or (K7K_RS0100150 and K7K_RS0105335)
   MetaNetX MNXR28667

63. anteisopentadecanoyl-1-acylglycerol-3-phosphate O-acyltransferase, EC 2.3.1.51
   1-anteisopentadecanoyl-sn-glycerol 3-phosphate (12-methyl-tetradecanoyl, anteiso-C15) + fa4coa,Anteiso-C15:0 CoA Anteisopentadecanoyl-CoA → Coenzyme A + proton + 1,2-dianteisopentadecanoyl-sn-glycerol 3-phosphate (12-methyl-tetradecanoyl, anteiso-C15)  (cytosol)
   Genes: I6L88_RS06015 or K7K_RS0102720
   MetaNetX MNXR28675

64. anteisopentadecanoyl-phosphatidate cytidylyltransferase, EC 2.7.7.41
   CTP + proton + 1,2-dianteisopentadecanoyl-sn-glycerol 3-phosphate (12-methyl-tetradecanoyl, anteiso-C15) → CDP-1,2-dianteisopentadecanoylglycerol (12-methyl-tetradecanoyl, anteiso-C15) + Diphosphate  (cytosol)
   Genes: K7K_RS0107760 or WP_019805161.1
   MetaNetX MNXR80505

65. anteisopentadecanoyl-CDPdiacylglycerolsn-glycerol-3-phosphate 3-phosphatidyltransferase, EC 2.7.8.5
   CDP-1,2-dianteisopentadecanoylglycerol (12-methyl-tetradecanoyl, anteiso-C15) + Glycerol 3-phosphate → CMP + proton + Phosphatidylglycerophosphate (12-methyl-tetradecanoyl, anteiso-C15)  (cytosol)
   Genes: K7K_RS0109385 or WP_002262451.1
   MetaNetX MNXR28720

66. anteisopentadecanoyl-Phosphatidylglycerophosphate phosphohydrolase, EC 3.1.3.27
   Water + Phosphatidylglycerophosphate (12-methyl-tetradecanoyl, anteiso-C15) → Phosphatidylglycerol (12-methyl-tetradecanoyl, anteiso-C15) + hydrogenphosphate  (cytosol)
   Genes: K7K_RS0103910
   MetaNetX MNXR28726

67. anteisopentadecanoyl-glycerol-3-phosphate O-acyltransferase, EC 2.3.1.15
   fa4coa,Anteiso-C15:0 CoA Anteisopentadecanoyl-CoA + Glycerol 3-phosphate + proton → 1-anteisopentadecanoyl-sn-glycerol 3-phosphate (12-methyl-tetradecanoyl, anteiso-C15) + Coenzyme A  (cytosol)
   Genes: WP_002268210.1 or (K7K_RS0105335 and K7K_RS0100150)
   MetaNetX MNXR28666

68. anteisoheptadecanoyl-1-acylglycerol-3-phosphate O-acyltransferase, EC 2.3.1.51
   1-anteisoheptadecanoyl-sn-glycerol 3-phosphate (14-methyl-hexadecanoyl, anteiso-C17) + fa12coa,Anteiso-C17:0 CoA Anteisoheptadecanoyl-CoA → Coenzyme A + 1,2-dianteisoheptadecanoyl-sn-glycerol 3-phosphate (14-methyl-hexadecanoyl, anteiso-C17)  (cytosol)
   Genes: K7K_RS0102720 or I6L88_RS06015
   MetaNetX MNXR28671

69. anteisoheptadecanoyl-phosphatidate cytidylyltransferase, EC 2.7.7.41
   CTP + proton + 1,2-dianteisoheptadecanoyl-sn-glycerol 3-phosphate (14-methyl-hexadecanoyl, anteiso-C17) → CDP-1,2-dianteisoheptadecanoylglycerol (14-methyl-hexadecanoyl, anteiso-C17) + Diphosphate  (cytosol)
   Genes: WP_019805161.1 or K7K_RS0107760
   MetaNetX MNXR80502

70. anteisoheptadecanoyl-CDPdiacylglycerolsn-glycerol-3-phosphate 3-phosphatidyltransferase, EC 2.7.8.5
   CDP-1,2-dianteisoheptadecanoylglycerol (14-methyl-hexadecanoyl, anteiso-C17) + Glycerol 3-phosphate → CMP + proton + Phosphatidylglycerophosphate (14-methyl-hexadecanoyl, anteiso-C17)  (cytosol)
   Genes: K7K_RS0109385 or WP_002262451.1
   MetaNetX MNXR28717

71. anteisoheptadecanoyl-Phosphatidylglycerophosphate phosphohydrolase, EC 3.1.3.27
   Water + Phosphatidylglycerophosphate (14-methyl-hexadecanoyl, anteiso-C17) → Phosphatidylglycerol (14-methyl-hexadecanoyl, anteiso-C17) + hydrogenphosphate  (cytosol)
   Genes: K7K_RS0103910
   MetaNetX MNXR28723

72. anteisoheptadecanoyl-CDPdiacylglycerol-serine O-phosphatidyltransferase, EC 2.7.8.8
   CDP-1,2-dianteisoheptadecanoylglycerol (14-methyl-hexadecanoyl, anteiso-C17) + L-serine → CMP + proton + Phosphatidylserine (14-methyl-hexadecanoyl, anteiso-C17)  (cytosol)
   MetaNetX MNXR28684

73. anteisoheptadecanoyl-phosphatidylserine decarboxylase, EC 4.1.1.65
   proton + Phosphatidylserine (14-methyl-hexadecanoyl, anteiso-C17) → Carbon dioxide + Phosphatidylethanolamine (14-methyl-hexadecanoyl, anteiso-C17)  (cytosol)
   MetaNetX MNXR28690

74. anteisoheptadecanoyl-phosphatidic acid phosphatase, EC 3.1.3.4
   Water + 1,2-dianteisoheptadecanoyl-sn-glycerol 3-phosphate (14-methyl-hexadecanoyl, anteiso-C17) → 1,2-Dianteisoheptadecanoyl-sn-glycerol + hydrogenphosphate  (cytosol)
   MetaNetX MNXR28696

75. anteisoheptadecanoyl-UDP-glucosyltransferase (monoglucosyl)
   1,2-Dianteisoheptadecanoyl-sn-glycerol + UDPglucose ⇌ proton + Monoglucosyl-1,2 dianteisoheptadecanoylglycerol + UDP  (cytosol)
   MetaNetX MNXR80529

76. anteisoheptadecanoyl-UDP-glucosyltransferase (diglucosyl)
   Monoglucosyl-1,2 dianteisoheptadecanoylglycerol + UDPglucose ⇌ Diglucosyl-1,2 dianteisoheptadecanoylglycerol + proton + UDP  (cytosol)
   MetaNetX MNXR80520

77. anteisoheptadecanoyl-Diacylglycerol kinase, EC 2.7.1.107
   1,2-Dianteisoheptadecanoyl-sn-glycerol + ATP → ADP + proton + 1,2-dianteisoheptadecanoyl-sn-glycerol 3-phosphate (14-methyl-hexadecanoyl, anteiso-C17)  (cytosol)
   Genes: I6L88_RS02015 or K7K_RS0107045
   MetaNetX MNXR28711

78. anteisoheptadecanoyl-glycerol-3-phosphate O-acyltransferase, EC 2.3.1.15
   fa12coa,Anteiso-C17:0 CoA Anteisoheptadecanoyl-CoA + Glycerol 3-phosphate → 1-anteisoheptadecanoyl-sn-glycerol 3-phosphate (14-methyl-hexadecanoyl, anteiso-C17) + Coenzyme A  (cytosol)
   Genes: WP_002268210.1 or (K7K_RS0100150 and K7K_RS0105335)
   MetaNetX MNXR28663

79. apolipoprotein N acyl transferase, EC 2.3.1.-
   Acetyl-CoA + Water + 2,3,4,5-Tetrahydrodipicolinate ⇌ N Acetyl L 2 amino 6 oxopimelate + Coenzyme A  (cytosol)
   Genes: K7K_RS0101295 or WP_002274516.1
   MetaNetX MNXR7835

80. diacylglycerol kinase (n-C12:0), EC 2.7.1.107
   1,2-Diacyl-sn-glycerol (didodecanoyl, n-C12:0) + ATP → ADP + proton + 1,2-didodecanoyl-sn-glycerol 3-phosphate  (cytosol)
   Genes: K7K_RS0107045 or I6L88_RS02015
   MetaNetX MNXR94179

81. CDP-diacylglycerol synthetase (n-C12:0), EC 2.7.7.41
   CTP + proton + 1,2-didodecanoyl-sn-glycerol 3-phosphate → CDP-1,2-didodecanoylglycerol + Diphosphate  (cytosol)
   Genes: K7K_RS0107760 or WP_019805161.1
   MetaNetX MNXR68647

82. Phosphatidylglycerol synthase (n-C12:0), EC 2.7.8.5
   CDP-1,2-didodecanoylglycerol + Glycerol 3-phosphate → CMP + proton + Phosphatidylglycerophosphate (didodecanoyl, n-C12:0)  (cytosol)
   Genes: K7K_RS0109385 or WP_002262451.1
   MetaNetX MNXR69692

83. phosphatidylglycerol phosphate phosphatase (n-C14:0), EC 3.1.3.27
   Water + Phosphatidylglycerophosphate (didodecanoyl, n-C12:0) → Phosphatidylglycerol (didodecanoyl, n-C12:0) + hydrogenphosphate  (cytosol)
   Genes: K7K_RS0103910
   MetaNetX MNXR69680

84. diacylglycerol kinase (n-C14:0), EC 2.7.1.107
   1,2-Diacyl-sn-glycerol (ditetradecanoyl, n-C14:0) + ATP → ADP + proton + 1,2-ditetradecanoyl-sn-glycerol 3-phosphate  (cytosol)
   Genes: I6L88_RS02015 or K7K_RS0107045
   MetaNetX MNXR94180

85. diacylglycerol kinase (n-C14:1), EC 2.7.1.107
   1,2-Diacyl-sn-glycerol (ditetradec-7-enoyl, n-C14:1) + ATP → ADP + proton + 1,2-ditetradec-7-enoyl-sn-glycerol 3-phosphate  (cytosol)
   Genes: K7K_RS0107045 or I6L88_RS02015
   MetaNetX MNXR94181

86. CDP-diacylglycerol synthetase (n-C14:1), EC 2.7.7.41
   CTP + proton + 1,2-ditetradec-7-enoyl-sn-glycerol 3-phosphate → CDP-1,2-ditetradec-7-enoylglycerol + Diphosphate  (cytosol)
   Genes: K7K_RS0107760 or WP_019805161.1
   MetaNetX MNXR68649

87. Phosphatidylglycerol synthase (n-C14:1), EC 2.7.8.5
   CDP-1,2-ditetradec-7-enoylglycerol + Glycerol 3-phosphate → CMP + proton + Phosphatidylglycerophosphate (ditetradec-7-enoyl, n-C14:1)  (cytosol)
   Genes: K7K_RS0109385 or WP_002262451.1
   MetaNetX MNXR69694

88. phosphatidylglycerol phosphate phosphatase (n-C14:1), EC 3.1.3.27
   Water + Phosphatidylglycerophosphate (ditetradec-7-enoyl, n-C14:1) → Phosphatidylglycerol (ditetradec-7-enoyl, n-C14:1) + hydrogenphosphate  (cytosol)
   Genes: K7K_RS0103910
   MetaNetX MNXR94244

89. diacylglycerol kinase (n-C16:0), EC 2.7.1.107
   1,2-Diacyl-sn-glycerol (dihexadecanoyl, n-C16:0) + ATP → ADP + proton + 1,2-dihexadecanoyl-sn-glycerol 3-phosphate  (cytosol)
   Genes: I6L88_RS02015 or K7K_RS0107045
   MetaNetX MNXR82117

90. diacylglycerol kinase (n-C16:1), EC 2.7.1.107
   1,2-Diacyl-sn-glycerol (dihexadec-9-enoyl, n-C16:1) + ATP → ADP + proton + 1,2-dihexadec-9-enoyl-sn-glycerol 3-phosphate  (cytosol)
   Genes: I6L88_RS02015 or K7K_RS0107045
   MetaNetX MNXR94182

91. CDP-diacylglycerol synthetase (n-C16:1), EC 2.7.7.41
   CTP + proton + 1,2-dihexadec-9-enoyl-sn-glycerol 3-phosphate → CDP-1,2-dihexadec-9-enoylglycerol + Diphosphate  (cytosol)
   Genes: WP_019805161.1 or K7K_RS0107760
   MetaNetX MNXR68652

92. Phosphatidylglycerol synthase (n-C16:1), EC 2.7.8.5
   CDP-1,2-dihexadec-9-enoylglycerol + Glycerol 3-phosphate → CMP + proton + Phosphatidylglycerophosphate (dihexadec-9-enoyl, n-C16:1)  (cytosol)
   Genes: WP_002262451.1 or K7K_RS0109385
   MetaNetX MNXR69697

93. phosphatidylglycerol phosphate phosphatase (n-C16:1), EC 3.1.3.27
   Water + Phosphatidylglycerophosphate (dihexadec-9-enoyl, n-C16:1) → Phosphatidylglycerol (dihexadec-9-enoyl, n-C16:1) + hydrogenphosphate  (cytosol)
   Genes: K7K_RS0103910
   MetaNetX MNXR69685

94. diacylglycerol kinase (n-C18:1), EC 2.7.1.107
   1,2-Diacyl-sn-glycerol (dioctadec-11-enoyl, n-C18:1) + ATP → ADP + proton + 1,2-dioctadec-11-enoyl-sn-glycerol 3-phosphate  (cytosol)
   Genes: I6L88_RS02015 or K7K_RS0107045
   MetaNetX MNXR94184

95. CDP-diacylglycerol synthetase (n-C18:1), EC 2.7.7.41
   CTP + proton + 1,2-dioctadec-11-enoyl-sn-glycerol 3-phosphate → CDP-1,2-dioctadec-11-enoylglycerol + Diphosphate  (cytosol)
   Genes: K7K_RS0107760 or WP_019805161.1
   MetaNetX MNXR68654

96. Phosphatidylglycerol synthase (n-C18:1), EC 2.7.8.5
   CDP-1,2-dioctadec-11-enoylglycerol + Glycerol 3-phosphate → CMP + proton + Phosphatidylglycerophosphate (dioctadec-11-enoyl, n-C18:1)  (cytosol)
   Genes: WP_002262451.1 or K7K_RS0109385
   MetaNetX MNXR69699

97. phosphatidylglycerol phosphate phosphatase (n-C18:1), EC 3.1.3.27
   Water + Phosphatidylglycerophosphate (dioctadec-11-enoyl, n-C18:1) → Phosphatidylglycerol (dioctadec-11-enoyl, n-C18:1) + hydrogenphosphate  (cytosol)
   Genes: K7K_RS0103910
   MetaNetX MNXR69687

98. Ethanolamine-Phosphate Cytidylyltransferase, EC 2.7.7.14
   (2-Aminoethyl)phosphonate + CTP + proton → CMP-2-aminoethylphosphonate + Diphosphate  (cytosol)
   Genes: K7K_RS0107825

99. Glycerophosphodiester Phosphodiesterase (Glycerophosphocholine), EC 3.1.4.2, 3.1.4.46
   sn-Glycero-3-phosphocholine + Water → Choline + Glycerol 3-phosphate + proton  (cytosol)
   Genes: K7K_RS0106045 or K7K_RS0103160 or WP_002351189.1
   Rhea 16064; KEGG R01030; MetaNetX MNXR100410

100. Choline dehydrogenase (NADP)
   Choline + Nicotinamide adenine dinucleotide phosphate ⇌ betaine aldehyde + proton + Nicotinamide adenine dinucleotide phosphate - reduced  (cytosol)
   Genes: K7K_RS0100610 or K7K_RS0108095

101. Choline Kinase, EC 2.7.1.32
   ATP + Choline → ADP + choline phosphate(1-) + proton  (cytosol)
   Genes: WP_002265109.1 or K7K_RS0100770
   Rhea 12840; KEGG R01021; MetaNetX MNXR96702

102. glycerol-3-phosphate acyltransferase (C12:0), EC 2.3.1.15
   Dodecanoyl-ACP (n-C12:0ACP) + Glycerol 3-phosphate → 1-acyl-sn-glycerol 3-phosphate(2-) + acyl carrier protein  (cytosol)
   Genes: WP_002268210.1 or (K7K_RS0105335 and K7K_RS0100150)
   MetaNetX MNXR55513

103. 1-tetradecanoyl-sn-glycerol 3-phosphate O-acyltransferase (n-C12:0), EC 2.3.1.51
   1-acyl-sn-glycerol 3-phosphate(2-) + Dodecanoyl-ACP (n-C12:0ACP) → acyl carrier protein + 1,2-didodecanoyl-sn-glycerol 3-phosphate  (cytosol)
   Genes: K7K_RS0102720 or I6L88_RS06015
   MetaNetX MNXR68311

104. glycerol-3-phosphate acyltransferase (C14:0), EC 2.3.1.15
   Glycerol 3-phosphate + Myristoyl-ACP (n-C14:0ACP) → 1-tetradecanoyl-sn-glycerol 3-phosphate + acyl carrier protein  (cytosol)
   Genes: WP_002268210.1 or (K7K_RS0105335 and K7K_RS0100150)
   MetaNetX MNXR69065

105. 1-tetradecanoyl-sn-glycerol 3-phosphate O-acyltransferase (n-C14:0), EC 2.3.1.51
   1-tetradecanoyl-sn-glycerol 3-phosphate + Myristoyl-ACP (n-C14:0ACP) → acyl carrier protein + 1,2-ditetradecanoyl-sn-glycerol 3-phosphate  (cytosol)
   Genes: I6L88_RS06015 or K7K_RS0102720
   MetaNetX MNXR81582

106. glycerol-3-phosphate acyltransferase (C14:1), EC 2.3.1.15
   Glycerol 3-phosphate + cis-tetradec-7-enoyl-[acyl-carrier protein] (n-C14:1) → 1-tetradec-7-enoyl-sn-glycerol 3-phosphate + acyl carrier protein  (cytosol)
   Genes: WP_002268210.1 or (K7K_RS0105335 and K7K_RS0100150)
   MetaNetX MNXR69066

107. 1-tetradec-7-enoyl-sn-glycerol 3-phosphate O-acyltransferase (n-C14:1), EC 2.3.1.51
   1-tetradec-7-enoyl-sn-glycerol 3-phosphate + cis-tetradec-7-enoyl-[acyl-carrier protein] (n-C14:1) → acyl carrier protein + 1,2-ditetradec-7-enoyl-sn-glycerol 3-phosphate  (cytosol)
   Genes: I6L88_RS06015 or K7K_RS0102720
   MetaNetX MNXR68313

108. glycerol-3-phosphate acyltransferase (C16:0), EC 2.3.1.15
   Glycerol 3-phosphate + Palmitoyl-ACP (n-C16:0ACP) → 1-hexadecanoyl-sn-glycerol 3-phosphate + acyl carrier protein  (cytosol)
   Genes: WP_002268210.1 or (K7K_RS0100150 and K7K_RS0105335)
   MetaNetX MNXR69067

109. 1-hexadecanoyl-sn-glycerol 3-phosphate O-acyltransferase (n-C16:0), EC 2.3.1.51
   1-hexadecanoyl-sn-glycerol 3-phosphate + Palmitoyl-ACP (n-C16:0ACP) → acyl carrier protein + 1,2-dihexadecanoyl-sn-glycerol 3-phosphate  (cytosol)
   Genes: I6L88_RS06015 or K7K_RS0102720
   MetaNetX MNXR81583

110. glycerol-3-phosphate acyltransferase (C16:1), EC 2.3.1.15
   Glycerol 3-phosphate + cis-hexadec-9-enoyl-[acyl-carrier protein] (n-C16:1) → 1-hexadec-9-enoyl-sn-glycerol 3-phosphate + acyl carrier protein  (cytosol)
   Genes: WP_002268210.1 or (K7K_RS0105335 and K7K_RS0100150)
   MetaNetX MNXR82925

111. 1-hexadec-7-enoyl-sn-glycerol 3-phosphate O-acyltransferase (n-C16:1), EC 2.3.1.51
   1-hexadec-9-enoyl-sn-glycerol 3-phosphate + cis-hexadec-9-enoyl-[acyl-carrier protein] (n-C16:1) → acyl carrier protein + 1,2-dihexadec-9-enoyl-sn-glycerol 3-phosphate  (cytosol)
   Genes: I6L88_RS06015 or K7K_RS0102720
   MetaNetX MNXR81585

112. glycerol-3-phosphate acyltransferase (C18:0), EC 2.3.1.15
   Glycerol 3-phosphate + Octadecanoyl-ACP (n-C18:0ACP) → 1-octadecanoyl-sn-glycerol 3-phosphate + acyl carrier protein  (cytosol)
   Genes: WP_002268210.1 or (K7K_RS0100150 and K7K_RS0105335)
   MetaNetX MNXR82926

113. 1-octadecanoyl-sn-glycerol 3-phosphate O-acyltransferase (n-C18:0), EC 2.3.1.51
   1-octadecanoyl-sn-glycerol 3-phosphate + Octadecanoyl-ACP (n-C18:0ACP) → acyl carrier protein + 1,2-dioctadecanoyl-sn-glycerol 3-phosphate  (cytosol)
   Genes: I6L88_RS06015 or K7K_RS0102720
   MetaNetX MNXR81586

114. glycerol-3-phosphate acyltransferase (C18:1), EC 2.3.1.15
   Glycerol 3-phosphate + cis-octadec-11-enoyl-[acyl-carrier protein] (n-C18:1) → 1-octadec-11-enoyl-sn-glycerol 3-phosphate + acyl carrier protein  (cytosol)
   Genes: WP_002268210.1 or (K7K_RS0105335 and K7K_RS0100150)
   MetaNetX MNXR82928

115. 1-octadec-7-enoyl-sn-glycerol 3-phosphate O-acyltransferase (n-C18:1), EC 2.3.1.51
   1-octadec-11-enoyl-sn-glycerol 3-phosphate + cis-octadec-11-enoyl-[acyl-carrier protein] (n-C18:1) → acyl carrier protein + 1,2-dioctadec-11-enoyl-sn-glycerol 3-phosphate  (cytosol)
   Genes: I6L88_RS06015 or K7K_RS0102720
   MetaNetX MNXR81588

116. glycerol-3-phosphate cytidylyltransferase, EC 2.7.7.39
   CTP + Glycerol 3-phosphate + proton → CDPglycerol + Diphosphate  (cytosol)
   MetaNetX MNXR99874

117. Glycerol-3-Phosphate Dehydrogenase (NAD), EC 1.1.1.94
   Glycerol 3-phosphate + Nicotinamide adenine dinucleotide ⇌ Dihydroxyacetone phosphate + proton + Nicotinamide adenine dinucleotide - reduced  (cytosol)
   Genes: K7K_RS0101325 or K7K_RS0101325
   MetaNetX MNXR2438

118. Alkaline Phosphatase, EC 3.1.3.1
   Dihydroxyacetone phosphate + Water → glycerone + hydrogenphosphate  (cytosol)
   Genes: I6L88_RS05345
   MetaNetX MNXR662

119. Acyl-CoA:glycerone-phosphate O-acyltransferase
   Acyl coenzyme A + Dihydroxyacetone phosphate ⇌ 1-acylglycerone 3-phosphate(2-) + Coenzyme A + proton  (cytosol)
   Genes: K7K_RS0106400 or WP_002265202.1

120. glycerol-3-phosphate dehydrogenase (NADP), EC 1.1.1.94
   Glycerol 3-phosphate + Nicotinamide adenine dinucleotide phosphate → Dihydroxyacetone phosphate + proton + Nicotinamide adenine dinucleotide phosphate - reduced  (cytosol)
   Genes: K7K_RS0101325 or K7K_RS0101325
   Rhea 11099; KEGG R00844; MetaNetX MNXR99877

121. Glycerophosphodiester phosphodiesterase (Glycerophosphoethanolamine), EC 3.1.4.46
   sn-Glycero-3-phosphoethanolamine + Water → Ethanolamine + Glycerol 3-phosphate + proton  (cytosol)
   Genes: K7K_RS0106045 or WP_002351189.1 or K7K_RS0103160
   MetaNetX MNXR2803

122. Glycerophosphodiester phosphodiesterase (Glycerophosphoglycerol), EC 3.1.4.46
   Glycerophosphoglycerol + Water → Glycerol 3-phosphate + Glycerol + proton  (cytosol)
   Genes: K7K_RS0106045 or WP_002351189.1 or K7K_RS0103160
   MetaNetX MNXR69183

123. anteisopentadecanoyl-Diacylglycerol kinase, EC 2.7.1.107
   1,2-Dianteisopentadecanoyl-sn-glycerol + ATP → ADP + proton + 1,2-dianteisopentadecanoyl-sn-glycerol 3-phosphate (12-methyl-tetradecanoyl, anteiso-C15)  (cytosol)
   Genes: K7K_RS0107045 or I6L88_RS02015
   MetaNetX MNXR28714

124. isohexadecanoyl-Diacylglycerol kinase, EC 2.7.1.107
   1,2-Diisohexadecanoyl-sn-glycerol + ATP → ADP + proton + 1,2-diisohexadecanoyl-sn-glycerol 3-phosphate (14-methyl-pentadecanoyl, iso-C16)  (cytosol)
   Genes: I6L88_RS02015 or K7K_RS0107045
   MetaNetX MNXR28715

125. isopentadecanoyl-Diacylglycerol kinase, EC 2.7.1.107
   1,2-Diisopentadecanoyl-sn-glycerol + ATP → ADP + proton + 1,2-diisopentadecanoyl-sn-glycerol 3-phosphate (13-methyl-tetradecanoyl, iso-C15)  (cytosol)
   Genes: I6L88_RS02015 or K7K_RS0107045
   MetaNetX MNXR28713

126. isotetradecanoyl-Diacylglycerol kinase, EC 2.7.1.107
   1,2-Diisotetradecanoyl-sn-glycerol + ATP → ADP + proton + 1,2-diisotetradecanoyl-sn-glycerol 3-phosphate (12-methyl-tridecanoyl, iso-C14)  (cytosol)
   Genes: K7K_RS0107045 or I6L88_RS02015
   MetaNetX MNXR28712

127. Phosphoethanolamine Cytidyltransferase, EC 2.7.7.14
   CTP + O-phosphonatoethanaminium(1-) + proton → CDP-ethanolamine(1-) + Diphosphate  (cytosol)
   Genes: K7K_RS0107825
   Rhea 24595; KEGG R02038; MetaNetX MNXR102498

128. Alkyl Acylglycerol Phosphoethanolamine Transferase
   1-alkyl 2-acylglycerol + CDP-ethanolamine(1-) + proton → 1-alkyl 2-acylglycerol 3-phosphoethanolamine + CMP + Water  (cytosol)
   Genes: K7K_RS0101945 or WP_002273154.1

Genes: K7K_RS0105900, WP_019805158.1, K7K_RS0105940, K7K_RS0107635, I6L88_RS06015, K7K_RS0102720, K7K_RS0101945, WP_002273154.1, I6L88_RS05345, K7K_RS0101295, WP_002274516.1, K7K_RS0100610, K7K_RS0108095, WP_002265109.1, K7K_RS0100770, K7K_RS0104310, K7K_RS0107045, I6L88_RS02015, K7K_RS0107760, WP_019805161.1, K7K_RS0107825, WP_002268210.1, K7K_RS0105335, K7K_RS0100150, K7K_RS0101325, I6L88_RS03000, K7K_RS0102125, K7K_RS0105790, WP_032527811.1, K7K_RS0106045, K7K_RS0103160, WP_002351189.1, K7K_RS0106400, WP_002265202.1, K7K_RS0103910, K7K_RS0109385, WP_002262451.1